Transport, Outer Membrane in Streptomyces paucisporeus CGMCC 4 2025
Subsystem of EMBL GEMs Streptomyces paucisporeus CGMCC 4 2025, a genome-scale metabolic model of Streptomyces paucisporeus CGMCC 4 2025. It holds 12 reactions and 2 genes.
The model file names no subsystems; reactions are grouped by the subsystem or pathway that their identifiers have in BiGG, VMH, KEGG or MetaCyc, so a group may be only a fragment of its pathway.

1. Ketogluconate transport via diffusion  extracellular to periplasm
   2-Dehydro-D-gluconate [extracellular space] <=> 2-Dehydro-D-gluconate [periplasm]

2. 4-hydroxybenzaldehyde transport via diffusion (extracellular to periplasm)
   4-Hydroxybenzaldehyde [extracellular space] <=> 4-Hydroxybenzaldehyde [periplasm]
   Genes: WP_073492857.1

3. Arsenate transporter (extracellular to periplasm)
   Arsenate [extracellular space] <=> Arsenate [periplasm]
   Genes: WP_073492857.1

4. Benzaldehyde transport via diffusion (Extra-organism to periplasm)
   Benzaldehyde [periplasm] <=> Benzaldehyde [extracellular space]
   Genes: WP_073492857.1

5. Benzoate transport via diffusion (extracellular to periplasm)
   Benzoate [extracellular space] <=> Benzoate [periplasm]
   Genes: WP_073492857.1

6. Guanine transport via diffusion (extracellular to periplasm)
   Guanine [extracellular space] <=> Guanine [periplasm]
   Genes: WP_073492857.1

7. 4-hydroxyphenylacetate transport via diffusion (extracellular to periplasm)
   4-Hydroxyphenylacetate [extracellular space] <=> 4-Hydroxyphenylacetate [periplasm]
   Genes: WP_073493685.1

8. L-cysteate transport via ABC system  (extracellular to periplasm)
   L-Cysteate [extracellular space] <=> L-Cysteate [periplasm]
   Genes: WP_073492857.1

9. Oxalate:Formate antiporter (extracellular to periplasm)
   Oxalate [extracellular space] <=> Oxalate [periplasm]
   Genes: WP_073492857.1

10. Protoheme transport irreversible out via diffusion (periplasm to extracellular)
   Protoheme [periplasm] => Protoheme [extracellular space]

11. Toluene  outer membrane porin transport
   Toluene [extracellular space] <=> Toluene [periplasm]
   Genes: WP_073492857.1

12. Uridine transport via diffusion (extracellular to periplasm)
   Uridine [extracellular space] <=> Uridine [periplasm]

Genes: WP_073492857.1, WP_073493685.1